KBase model GCF_000213805.1: Oxidative Phosphorylation
Organism: Pseudomonas fulva 12-X
11 reactions and 26 genes.
The model file names no subsystems; reactions are grouped by the subsystem or pathway that their identifiers have in BiGG, VMH, KEGG or MetaCyc, so a group may be only a fragment of its pathway.

- 2 H+ [cytosol] + H2 [cytosol] + Ubiquinone-8 [cytosol] → 2 H+ [extracellular space] + Ubiquinol-8 [cytosol]. hydrogenase (ubiquinone-8: 2 protons) (EC 1.18.99.1), encoded by PSEFU_RS19965.
- FADH2 + Ubiquinone-8 → FAD + H+ + Ubiquinol-8 in the cytosol. succinate dehyrdogenase, encoded by (PSEFU_RS12400 and PSEFU_RS12405) or PSEFU_RS12415 or PSEFU_RS12410.
- NADH + H+ + 2-Demethylmenaquinone 8 → NAD + 2-Demethylmenaquinol 8 in the cytosol. quinone reductase (EC 1.6.5.2, 1.6.5.3), encoded by PSEFU_RS19000 or PSEFU_RS12225.
- H2O [cytosol] + D-Glucose [cytosol] + Ubiquinone-8 [extracellular space] → H+ [cytosol] + GLCN [cytosol] + Ubiquinol-8 [extracellular space]. Glucose dehydrogenase (ubiquinone-8 as acceptor), encoded by PSEFU_RS18910.
- NADH [cytosol] + NADP [cytosol] + 2 H+ [extracellular space] ⇌ NAD [cytosol] + NADPH [cytosol] + 2 H+ [cytosol]. NAD(P) transhydrogenase (EC 1.6.1.1), encoded by (PSEFU_RS17390 and PSEFU_RS17395 and PSEFU_RS17400) or PSEFU_RS14445.
- L-Lactate + Ubiquinone-8 → Pyruvate + Ubiquinol-8 in the cytosol. lactate oxidation (EC 1.1.2.3), encoded by PSEFU_RS18075.
- 2 H+ [cytosol] + Nitrate [cytosol] + Ubiquinol-8 [cytosol] → H2O [cytosol] + 2 H+ [extracellular space] + Nitrite [cytosol] + Ubiquinone-8 [cytosol]. Nitrate reductase (Ubiquinol-8) (EC 1.7.99.4), encoded by PSEFU_RS16795 or PSEFU_RS14650 or (PSEFU_RS14660 and PSEFU_RS14655).
- 2 H+ [cytosol] + Nitrate [cytosol] + Menaquinol 8 [cytosol] ⇌ H2O [cytosol] + 2 H+ [extracellular space] + Nitrite [cytosol] + Menaquinone 8 [cytosol]. Nitrate reductase (Menaquinol-8), encoded by PSEFU_RS02675 or PSEFU_RS16795 or PSEFU_RS14650.
- NADH + H+ + Menaquinone 8 → NAD + Menaquinol 8 in the cytosol. NADH dehydrogenase (menaquinone-8 & 0 protons) (EC 1.6.5.3), encoded by PSEFU_RS19000 or PSEFU_RS12225.
- 0.5 O2 [cytosol] + 2 H+ [cytosol] + Menaquinol 8 [cytosol] → H2O [cytosol] + 2 H+ [extracellular space] + Menaquinone 8 [cytosol]. cytochrome oxidase bd (menaquinol-8: 2 protons), encoded by PSEFU_RS03930 or PSEFU_RS05105 or PSEFU_RS19965 or PSEFU_RS03925 or PSEFU_RS05115 or PSEFU_RS19960 or PSEFU_RS12415 or PSEFU_RS05120 or (PSEFU_RS05110 and PSEFU_RS02750).
- L-Lactate + Menaquinone 8 → Pyruvate + Menaquinol 8 in the cytosol. L-Lactate dehydrogenase (menaquinone) (EC 1.1.2.3), encoded by PSEFU_RS18075.

Genes: PSEFU_RS19965, PSEFU_RS12400, PSEFU_RS12405, PSEFU_RS12415, PSEFU_RS12410, PSEFU_RS19000, PSEFU_RS12225, PSEFU_RS18910, PSEFU_RS17390, PSEFU_RS17395, PSEFU_RS17400, PSEFU_RS14445, PSEFU_RS18075, PSEFU_RS02675, PSEFU_RS16795, PSEFU_RS14650, PSEFU_RS14660, PSEFU_RS14655, PSEFU_RS03930, PSEFU_RS05105, PSEFU_RS03925, PSEFU_RS05115, PSEFU_RS19960, PSEFU_RS05120, PSEFU_RS05110, PSEFU_RS02750